iECIAI39_1322 (pascalaldo/bigg_models_data): Tyrosine, Tryptophan, and Phenylalanine Metabolism
Organism: an organism or community that the file does not name
23 reactions and 24 genes.
The model file names no subsystems; reactions are grouped by the subsystem or pathway that their identifiers have in BiGG, VMH, KEGG or MetaCyc, so a group may be only a fragment of its pathway.

- D-Erythrose 4-phosphate + H2O + Phosphoenolpyruvate → 2-Dehydro-3-deoxy-D-arabino-heptonate 7-phosphate + Phosphate in the cytosol. 3-deoxy-D-arabino-heptulosonate 7-phosphate synthetase (EC 2.5.1.54), encoded by ECIAI39_2805 or ECIAI39_0722 or ECIAI39_1349.
- 2-Dehydro-3-deoxy-D-arabino-heptonate 7-phosphate → 3-Dehydroquinate + Phosphate in the cytosol. 3-dehydroquinate synthase (EC 4.2.3.4), encoded by ECIAI39_3867.
- 3-Dehydroquinate → 3-Dehydroshikimate + H2O in the cytosol. 3-dehydroquinate dehydratase, irreversible (EC 4.2.1.10), encoded by ECIAI39_1365.
- 3-Dehydroshikimate + H+ + NADPH ⇌ NADP+ + Shikimate in the cytosol. shikimate dehydrogenase (EC 1.1.1.25, 1.1.1.282), encoded by ECIAI39_1366 or ECIAI39_3775.
- ATP + Shikimate → ADP + H+ + Shikimate 5-phosphate in the cytosol. shikimate kinase (EC 2.7.1.71), encoded by ECIAI39_3868 or ECIAI39_0293.
- Phosphoenolpyruvate + Shikimate 5-phosphate ⇌ 5-O-(1-Carboxyvinyl)-3-phosphoshikimate + Phosphate in the cytosol. 3-phosphoshikimate 1-carboxyvinyltransferase (EC 2.5.1.19), encoded by ECIAI39_2240.
- 5-O-(1-Carboxyvinyl)-3-phosphoshikimate → chorismate + Phosphate in the cytosol. chorismate synthase (EC 4.2.3.5), encoded by ECIAI39_2478.
- chorismate + L-Glutamine → Anthranilate + L-Glutamate + H+ + Pyruvate in the cytosol. anthranilate synthase (EC 4.1.3.27), encoded by ECIAI39_1600 and ECIAI39_1601.
- Acetyl-CoA + Anthranilate → N-Acetylanthranilate + CoA in the cytosol. acetyl-CoA:anthranilate acetyltransferase, encoded by ECIAI39_1725.
- Anthranilate + 5-Phospho-alpha-D-ribose 1-diphosphate → Diphosphate + N-(5-Phospho-D-ribosyl)anthranilate in the cytosol. anthranilate phosphoribosyltransferase (EC 2.4.2.18), encoded by ECIAI39_1600.
- N-(5-Phospho-D-ribosyl)anthranilate → 1-(2-Carboxyphenylamino)-1-deoxy-D-ribulose 5-phosphate in the cytosol. phosphoribosylanthranilate isomerase (irreversible) (EC 5.3.1.24), encoded by ECIAI39_1599.
- 1-(2-Carboxyphenylamino)-1-deoxy-D-ribulose 5-phosphate + H+ → C'-(3-Indolyl)-glycerol 3-phosphate + CO2 + H2O in the cytosol. indole-3-glycerol-phosphate synthase (EC 4.1.1.48), encoded by ECIAI39_1599.
- C'-(3-Indolyl)-glycerol 3-phosphate + L-Serine → Glyceraldehyde 3-phosphate + H2O + L-Tryptophan in the cytosol. tryptophan synthase (indoleglycerol phosphate) (EC 4.2.1.20), encoded by ECIAI39_1597 and ECIAI39_1598.
- H2O + L-Tryptophan ⇌ Indole + Ammonium + Pyruvate in the cytosol. Tryptophanase (L-tryptophan) (EC 4.1.99.1), encoded by ECIAI39_4312.
- Indole + L-Serine → H2O + L-Tryptophan in the cytosol. tryptophan synthase (indole) (EC 4.2.1.122, 4.2.1.20), encoded by ECIAI39_1597 and ECIAI39_1598.
- C'-(3-Indolyl)-glycerol 3-phosphate → Glyceraldehyde 3-phosphate + Indole in the cytosol. tryptophan synthase (indoleglycerol phosphate) (EC 4.1.2.8, 4.2.1.20), encoded by ECIAI39_1597 and ECIAI39_1598.
- 2-Oxoglutarate + L-Phenylalanine ⇌ L-Glutamate + Phenylpyruvate in the cytosol. phenylalanine transaminase (EC 2.6.1.1, 2.6.1.5, 2.6.1.57), encoded by ECIAI39_4474 or ECIAI39_2219 or ECIAI39_3016.
- 2-Oxoglutarate + L-Tyrosine ⇌ 3-(4-Hydroxyphenyl)pyruvate + L-Glutamate in the cytosol. tyrosine transaminase (EC 2.6.1.1, 2.6.1.5, 2.6.1.57), encoded by ECIAI39_4474 or ECIAI39_2219.
- chorismate → Prephenate in the cytosol. chorismate mutase (EC 5.4.99.5), encoded by ECIAI39_2803 or ECIAI39_2804.
- NAD+ + Prephenate → 3-(4-Hydroxyphenyl)pyruvate + CO2 + NADH in the cytosol. prephenate dehydrogenase (EC 1.3.1.12), encoded by ECIAI39_2804.
- H+ + Prephenate → CO2 + H2O + Phenylpyruvate in the cytosol. prephenate dehydratase (EC 4.2.1.51, 4.2.1.91), encoded by ECIAI39_2803.
- NAD+ + Quinate ⇌ 3-Dehydroquinate + 2 H+ + NADH in the cytosol. Quinate dehydrogenase (EC 1.1.1.24, 1.1.1.282), encoded by ECIAI39_1366.
- H2O + Phosphotyrosine → Phosphate + L-Tyrosine in the periplasm. phospho-L-tyrosine phosphatase (periplasmic), encoded by ECIAI39_4476.